Path2Models BMID000000142358: Glycerophospholipid metabolism
Organism: Desulfocapsa sulfexigens (strain DSM 10523 / SB164P1)
18 reactions and 20 genes.
The model assigns no subsystems; reactions are grouped by the KEGG pathway of their KEGG reaction, so a group may be only a fragment of its pathway. Arrows are two-way because the pipeline did not curate directions.

reaction | equation | compartment | EC | gene rule | PMID
CDP-diacylglycerol:L-serine 3-phosphatidyltransferase | H(+) + CMP + 3-sn-phosphatidyl-L-serine <-> a CDP-diacylglycerol + L-serine | intracellular | 2.7.8.8 | UWK_02591 or UWK_02761 | -
CTP:phosphatidate cytidyltransferase | H(+) + diphosphate(3-) + a CDP-diacylglycerol <-> H(+) + a 1,2-diacylglycerol-3-phosphate + CTP(3-) | intracellular | 2.7.7.41 | UWK_00875 or UWK_02081 | -
acyl-CoA:1-acyl-sn-glycerol-3-phosphate 2-O-acyltransferase | a 1,2-diacylglycerol-3-phosphate + CoA <-> 1-acyl-sn-glycerol 3-phosphate + acyl-CoA | intracellular | 2.3.1.51 | UWK_00121 or UWK_00739 | -
acyl-CoA:sn-glycerol-3-phosphate 1-O-acyltransferase | CoA + 1-acyl-sn-glycerol 3-phosphate <-> acyl-CoA + sn-glycerol 3-phosphate(2-) | intracellular | 2.3.1.15 | UWK_00822 or UWK_02564 | -
sn-Glycero-3-phosphoethanolamine glycerophosphohydrolase | H2O + sn-glycero-3-phosphoethanolamine zwitterion <-> H(+) + ethanolamine + sn-glycerol 3-phosphate(2-) | intracellular | 3.1.4.2, 3.1.4.46 | UWK_01476 or UWK_01583 | -
L-1-phosphatidylethanolamine:L-serine phosphatidyltransferase | ethanolamine + 3-sn-phosphatidyl-L-serine <-> sn-glycero-3-phosphoethanolamine zwitterion + L-serine | intracellular | 2.7.8.29 | UWK_02592 | -
Phsophatidyl-L-serine carboxy-lyase | H(+) + 3-sn-phosphatidyl-L-serine <-> CO(2) + sn-glycero-3-phosphoethanolamine zwitterion | intracellular | 4.1.1.65 | UWK_02592 | -
sn-Glycerol-3-phosphate:NAD+ 2-oxidoreductase | H(+) + NADH(2-) + glycerone phosphate <-> sn-glycerol 3-phosphate(2-) + NAD(+) | intracellular | 1.1.1.261, 1.1.1.8, 1.1.1.94 | UWK_01091 | -
sn-Glycerol-3-phosphate:NADP+ 2-oxidoreductase | H(+) + NADPH + glycerone phosphate <-> NADP(+) + sn-glycerol 3-phosphate(2-) | intracellular | 1.1.1.261, 1.1.1.94 | UWK_01091 | -
sn-Glycerol-3-phosphate:(acceptor) 2-oxidoreductase | H(+) + sn-glycerol 3-phosphate(2-) + FAD <-> H(+) + FADH2 + glycerone phosphate | intracellular | 1.1.5.3, 1.1.99.5 | UWK_00931 | -
Phosphatidylglycerophosphate phosphohydrolase | H2O + 3-(3-sn-phosphatidyl)-sn-glycerol 1-phosphate <-> sn-glycerol 3-phosphate(2-) + phosphate | intracellular | 3.1.3.27 | UWK_00826 | -
sn-Glycero-3-phosphocholine glycerophosphohydrolase | H2O + L-alpha-glycerophosphocholine <-> H(+) + sn-glycerol 3-phosphate(2-) + choline | intracellular | 3.1.4.2, 3.1.4.46 | UWK_01476 or UWK_01583 | -
CDP-diacylglycerol:sn-glycerol-3-phosphate 3-phosphatidyltransferase | H(+) + CMP + 3-(3-sn-phosphatidyl)-sn-glycerol 1-phosphate <-> a CDP-diacylglycerol + sn-glycerol 3-phosphate(2-) | intracellular | 2.7.8.5 | UWK_00671 or UWK_00876 or UWK_03298 | -
CDP-diacylglycerol:phosphatidylglycerol 3-phosphatidyltransferase | H(+) + CMP + a cardiolipin <-> a CDP-diacylglycerol + sn-glycerol 3-phosphate(2-) | intracellular | 2.7.8.-, 2.7.8.5 | UWK_00965 or UWK_02667 | -
R07390 | alditol + a cardiolipin <-> 2 sn-glycerol 3-phosphate(2-) | intracellular | 2.7.8.- | UWK_00965 or UWK_02667 | -
ATP:1,2-diacylglycerol 3-phosphotransferase | H(+) + a 1,2-diacylglycerol-3-phosphate + ADP <-> ATP + 1,2-diacyl-sn-glycerol | intracellular | 2.7.1.107 | UWK_01716 | -
1,2-diacyl-sn-glycerol 3-phosphate phosphohydrolase | 1,2-diacyl-sn-glycerol + phosphate <-> a 1,2-diacylglycerol-3-phosphate + H2O | intracellular | 3.1.3.4, 3.1.3.81 | UWK_01716 | -
CTP:1,2-diacyl-sn-glycerol 3-phosphotransferase | H(+) + a 1,2-diacylglycerol-3-phosphate + CDP <-> 1,2-diacyl-sn-glycerol + CTP(3-) | intracellular | 2.7.1.174 | UWK_01716 | -

Genes: UWK_02591, UWK_02761, UWK_00121, UWK_00739, UWK_00822, UWK_02564, UWK_01716, UWK_01476, UWK_01583, UWK_01091, UWK_00931, UWK_00826, UWK_00875, UWK_02081, UWK_02592, UWK_00671, UWK_00876, UWK_03298, UWK_00965, UWK_02667